# Cardiolipin Biosynthesis CL(i-13:0/16:0/16:0/a-17:0) (SMP0686476)

Organism: Rattus norvegicus
Category: Metabolite Pathway / Metabolic
Propagated by homology from SMP0235396

## Summary
Cardiolipin (CL) is an important component of the inner mitochondrial membrane where it constitutes about 20% of the total lipid composition. It is essential for the optimal function of numerous enzymes that are involved in mitochondrial energy metabolism (Wikipedia). Cardiolipin biosynthesis occurs mainly in the mitochondria, but there also exists an alternative synthesis route for CDP-diacylglycerol that takes place in the endoplasmic reticulum. This second route may supplement this pathway. All membrane-localized enzymes are coloured dark green in the image. First, dihydroxyacetone phosphate (or glycerone phosphate) from glycolysis is used by the cytosolic enzyme glycerol-3-phosphate dehydrogenase [NAD(+)] to synthesize sn-glycerol 3-phosphate. Second, the mitochondrial outer membrane enzyme glycerol-3-phosphate acyltransferase esterifies an acyl-group to the sn-1 position of sn-glycerol 3-phosphate to form 1-acyl-sn-glycerol 3-phosphate (lysophosphatidic acid or LPA). Third, the enzyme 1-acyl-sn-glycerol-3-phosphate acyltransferase converts LPA into phosphatidic acid (PA or 1,2-diacyl-sn-glycerol 3-phosphate) by esterifying an acyl-group to the sn-2 position of the glycerol backbone. PA is then transferred to the inner mitochondrial membrane to continue cardiolipin synthesis. Fourth, magnesium-dependent phosphatidate cytidylyltransferase catalyzes the conversion of PA into CDP-diacylglycerol. Fifth, CDP-diacylglycerol--glycerol-3-phosphate 3-phosphatidyltransferase synthesizes phosphatidylglycerophosphate (PGP). Sixth, phosphatidylglycerophosphatase and protein-tyrosine phosphatase dephosphorylates PGP to form phosphatidylglycerol (PG). Last, cardiolipin synthase catalyzes the synthesis of cardiolipin by transferring a phosphatidyl group from a second CDP-diacylglycerol to PG. It requires a divalent metal cation cofactor.

## References
PMID 15057822, PMID 22673903, PMID 15489334, PMID 15632090